One subsystem of SRR9222289.asm1 (Gibbons-Lab/2021_microbiome_course_data), a genome-scale metabolic model of an organism or community that the file does not name: 6 reactions and 6 genes.
The model file names no subsystems; reactions are grouped by the subsystem or pathway that their identifiers have in BiGG, VMH, KEGG or MetaCyc, so a group may be only a fragment of its pathway.

reaction | equation | compartment | EC | gene rule | PMID
Deamino-NAD+ nucleotidohydrolase | Deamino-NAD+ + H2O => AMP + 2 H+ + Nicotinate D-ribonucleotide | cytosol | 3.6.1.22, 3.6.1.9 | k141_60_12 or k141_65_43 | -
5'-nucleotidase | H2O + Nicotinate D-ribonucleotide => Nicotinate D-ribonucleoside + Phosphate | cytosol | 3.1.3.-, 3.1.3.5 | k141_53_92 | -
Nicotinate-mononucleotide adenylyltransferase | ATP + Deamino-NAD+ + L-Glutamine + H2O => AMP + L-Glutamate + H+ + Nicotinamide adenine dinucleotide + Diphosphate | cytosol | 6.3.5.1 | k141_92_20 | -
Nicotinamide ribonucleotide phosphohydrolase | H2O + NMN => Phosphate + N Ribosylnicotinamide | cytosol | 3.1.3.-, 3.1.3.5 | k141_53_92 | -
Purine nucleoside phosphorylase | Phosphate + N Ribosylnicotinamide <=> H+ + Nicotinamide + Alpha-D-Ribose 1-phosphate | cytosol | 2.4.2.1 | k141_104_122 or k141_168_8 | -
Nucleotide phosphatase | H+ + Nicotinate + Alpha-D-Ribose 1-phosphate => Nicotinate D-ribonucleoside + Phosphate | cytosol | 2.4.2.1 | k141_104_122 | -

Genes: k141_60_12, k141_65_43, k141_92_20, k141_53_92, k141_104_122, k141_168_8

Subsystem: NAD Metabolism